One subsystem of Generated by homology with MetaCyc database (JunGeng/Microbiota-D3), a genome-scale metabolic model of Roseburia intestinalis: 14 reactions and 18 genes.

reaction | equation | compartment | EC | gene rule | PMID
L-lactate dehydrogenase | (S)-lactate + NAD+ ⇌ NADH + H+ + pyruvate | system | 1.1.1.27 | WP_006857642.1 or WP_044998470.1 | -
glucokinase;alpha-D-glucopyranose 6-kinase;ATP:D-glucose 6-phosphotransferase;hexokinase | ATP + D-Glucose → ADP + D-glucose-6-phosphate + H+ | system | 2.7.1.1, 2.7.1.2 | WP_006856887.1 or WP_044998904.1 | -
phosphohexose isomerase;phosphoglucose isomerase;glucose-6-phosphate isomerase;Glucose-6-phosphate isomerase;glucose 6-phosphate isomerase | D-glucose-6-phosphate ⇌ beta-D-fructofuranose 6-phosphate | system | 5.3.1.9 | WP_044999084.1 | -
fructose-6-phosphate phosphoketolase;D-fructose 6-phosphate phosphoketolase;D-fructose-6-phosphate D-erythrose-4-phosphate-lyase (adding phosphate acetyl-phosphate-forming) | beta-D-fructofuranose 6-phosphate + phosphate → acetyl phosphate + D-erythrose 4-phosphate + H2O | system | 4.1.2.22 | WP_015522202.1 | -
acetate kinase | acetate + ATP ⇌ acetyl phosphate + ADP | system | 2.7.2.1 | WP_006858548.1 | -
2,3-bisphosphoglycerate-independent phosphoglycerate mutase;2,3-bisphosphoglycerate-dependent phosphoglycerate mutase;cofactor-independent phosphoglycerate mutase | 2-phospho-D-glycerate ⇌ 3-phospho-D-glycerate | system | 5.4.2.12 | WP_006858103.1 or WP_044998902.1 | -
phosphoglycerate kinase;3-phosphoglycerate kinase | ATP + 3-phospho-D-glycerate ⇌ ADP + 3-phospho-D-glyceroyl-phosphate | system | 2.7.2.3 | WP_006858105.1 | -
glyceraldehyde-3-phosphate dehydrogenase;NAD-dependent glyceraldehyde-3-phosphate dehydrogenase;NAD+-dependent glyceraldehyde-3-phosphate dehydrogenase;glyceraldehyde 3-phosphate dehydrogenase | D-glyceraldehyde 3-phosphate + NAD+ + phosphate ⇌ 3-phospho-D-glyceroyl-phosphate + NADH + H+ | system | 1.2.1.12 | WP_006858106.1 | -
enolase;phosphoglycerate enolase;phosphopyruvate hydratase | 2-phospho-D-glycerate ⇌ phosphoenolpyruvate + H2O | system | 4.2.1.11 | WP_006858132.1 or WP_015560170.1 | -
pyruvate kinase | ADP + phosphoenolpyruvate + H+ → ATP + pyruvate | system | 2.7.1.40 | WP_006858213.1 | -
transketolase;sedoheptulose-7-phosphate:D-glyceraldehyde-3-phosphate glycoaldehyde transferase | Sedoheptulose7-phosphate + D-glyceraldehyde 3-phosphate ⇌ ribose-5-phosphate + D-xylulose 5-phosphate | system | 2.2.1.1 | WP_006858098.1 or WP_006858688.1 | -
ribose-5-phosphate isomerase;ribose-5-phosphate isomerase A;ribose 5-phosphate isomerase | ribose-5-phosphate ⇌ D-ribulose 5-phosphate | system | 5.3.1.6 | WP_015522301.1 | -
ribulose-phosphate 3-epimerase;ribulose phosphate 3-epimerase;pentose-5-phosphate 3-epimerase | D-ribulose 5-phosphate ⇌ D-xylulose 5-phosphate | system | 5.1.3.1 | WP_006859276.1 | -
xylulose-5-phosphate phosphoketolase;D-xylulose-5-phosphate D-glyceraldehyde-3-phosphate-lyase (adding phosphate acetyl-phosphate-forming);D-xylulose 5-phosphate phosphoketolase | phosphate + D-xylulose 5-phosphate → acetyl phosphate + D-glyceraldehyde 3-phosphate + H2O | system | 4.1.2.9 | WP_015522202.1 | -

Subsystem: Bifidobacterium shunt